Prevotella buccalis UMB0536 16933 8 22 1 (ModelSEED/AGORA2_models): Cell Envelope Biosynthesis
Organism: Hoylesella buccalis
40 reactions and 21 genes.
The model file names no subsystems; reactions are grouped by the subsystem or pathway that their identifiers have in BiGG, VMH, KEGG or MetaCyc, so a group may be only a fragment of its pathway.

1. 3-oxoacyl-[acyl-carrier-protein] reductase (n-C4:0), EC 1.1.1.100
   Acetoacetyl-ACP + H+ + NADPH ⇌ (3R)-3-Hydroxyacyl-[acyl-carrier protein] + NADP+  (cytoplasm)
   Genes: CJ231_RS03195

2. enoyl-[acyl-carrier-protein] reductase (NADH) (n-C10:0), EC 1.3.1.9
   H+ + NADH + trans-Dec-2-enoyl-[acyl-carrier protein] → Decanoyl-ACP (n-C10:0ACP) + NAD+  (cytoplasm)
   Genes: CJ231_RS01975

3. 3-oxoacyl-[acyl-carrier-protein] synthase (n-C12:0), EC 2.3.1.41
   Decanoyl-ACP (n-C10:0ACP) + H+ + Malonyl-[acyl-carrier protein] → 3-Oxododecanoyl-[acyl-carrier protein] + acyl carrier protein + CO2  (cytoplasm)
   Genes: CJ231_RS01000 and CJ231_RS09935

4. 3-oxoacyl-[acyl-carrier-protein] reductase (n-C12:0), EC 1.1.1.100
   3-Oxododecanoyl-[acyl-carrier protein] + H+ + NADPH ⇌ (R)-3-Hydroxydodecanoyl-[acyl-carrier protein] + NADP+  (cytoplasm)
   Genes: CJ231_RS03195

5. enoyl-[acyl-carrier-protein] reductase (NADH) (n-C12:0), EC 1.3.1.9
   H+ + NADH + trans-Dodec-2-enoyl-[acyl-carrier protein] → Dodecanoyl-ACP (n-C12:0ACP) + NAD+  (cytoplasm)
   Genes: CJ231_RS01975

6. 3-oxoacyl-[acyl-carrier-protein] synthase (n-C14:0), EC 2.3.1.41
   Dodecanoyl-ACP (n-C12:0ACP) + H+ + Malonyl-[acyl-carrier protein] → 3-Oxotetradecanoyl-[acyl-carrier protein] + acyl carrier protein + CO2  (cytoplasm)
   Genes: CJ231_RS01000 and CJ231_RS09935

7. 3-oxoacyl-[acyl-carrier-protein] reductase (n-C14:0), EC 1.1.1.100
   3-Oxotetradecanoyl-[acyl-carrier protein] + H+ + NADPH ⇌ (R)-3-Hydroxytetradecanoyl-[acyl-carrier protein] + NADP+  (cytoplasm)
   Genes: CJ231_RS03195

8. enoyl-[acyl-carrier-protein] reductase (NADH) (n-C14:0), EC 1.3.1.9
   H+ + NADH + trans-Tetradec-2-enoyl-[acyl-carrier protein] → Myristoyl-ACP (n-C14:0ACP) + NAD+  (cytoplasm)
   Genes: CJ231_RS01975

9. 3-oxoacyl-[acyl-carrier-protein] synthase (n-C16:0), EC 2.3.1.41
   H+ + Malonyl-[acyl-carrier protein] + Myristoyl-ACP (n-C14:0ACP) → 3-Oxohexadecanoyl-[acyl-carrier protein] + acyl carrier protein + CO2  (cytoplasm)
   Genes: CJ231_RS01000 and CJ231_RS09935

10. 3-oxoacyl-[acyl-carrier-protein] reductase (n-C16:0), EC 1.1.1.100
   3-Oxohexadecanoyl-[acyl-carrier protein] + H+ + NADPH ⇌ R-3-hydroxypalmitoyl-[acyl-carrier protein] + NADP+  (cytoplasm)
   Genes: CJ231_RS03195

11. enoyl-[acyl-carrier-protein] reductase (NADH) (n-C16:0), EC 1.3.1.9
   H+ + NADH + trans-Hexadec-2-enoyl-[acyl-carrier protein] → NAD+ + Palmitoyl-ACP (n-C16:0ACP)  (cytoplasm)
   Genes: CJ231_RS01975

12. 3-oxoacyl-[acyl-carrier-protein] synthase (n-C18:0), EC 2.3.1.41
   H+ + Malonyl-[acyl-carrier protein] + Palmitoyl-ACP (n-C16:0ACP) → 3-Oxooctadecanoyl-[acyl-carrier protein] + acyl carrier protein + CO2  (cytoplasm)
   Genes: CJ231_RS09935 and CJ231_RS01000

13. 3-oxoacyl-[acyl-carrier-protein] reductase (n-C18:0), EC 1.1.1.100
   3-Oxooctadecanoyl-[acyl-carrier protein] + H+ + NADPH ⇌ (R)-3-Hydroxyoctadecanoyl-[acyl-carrier protein] + NADP+  (cytoplasm)
   Genes: CJ231_RS03195

14. enoyl-[acyl-carrier-protein] reductase (NADH) (n-C18:0), EC 1.3.1.9
   H+ + NADH + trans-octadec-2-enoyl-[acyl-carrier protein] → NAD+ + Octadecanoyl-ACP (n-C18:0ACP)  (cytoplasm)
   Genes: CJ231_RS01975

15. enoyl-[acyl-carrier-protein] reductase (NADH) (n-C4:0), EC 1.3.1.9
   But-2-enoyl-[acyl-carrier protein] + H+ + NADH → Butyryl-ACP (n-C4:0ACP) + NAD+  (cytoplasm)
   Genes: CJ231_RS01975

16. 3-oxoacyl-[acyl-carrier-protein] synthase (n-C6:0), EC 2.3.1.41
   Butyryl-ACP (n-C4:0ACP) + H+ + Malonyl-[acyl-carrier protein] → 3-Oxohexanoyl-[acyl-carrier protein] + acyl carrier protein + CO2  (cytoplasm)
   Genes: CJ231_RS09935 and CJ231_RS01000

17. 3-oxoacyl-[acyl-carrier-protein] reductase (n-C6:0), EC 1.1.1.100
   3-Oxohexanoyl-[acyl-carrier protein] + H+ + NADPH ⇌ (R)-3-Hydroxyhexanoyl-[acyl-carrier protein] + NADP+  (cytoplasm)
   Genes: CJ231_RS03195

18. enoyl-[acyl-carrier-protein] reductase (NADH) (n-C6:0), EC 1.3.1.9
   H+ + NADH + trans-Hex-2-enoyl-[acyl-carrier protein] → Hexanoyl-ACP (n-C6:0ACP) + NAD+  (cytoplasm)
   Genes: CJ231_RS01975

19. 3-oxoacyl-[acyl-carrier-protein] synthase (n-C8:0), EC 2.3.1.41
   H+ + Hexanoyl-ACP (n-C6:0ACP) + Malonyl-[acyl-carrier protein] → 3-Oxooctanoyl-[acyl-carrier protein] + acyl carrier protein + CO2  (cytoplasm)
   Genes: CJ231_RS09935 and CJ231_RS01000

20. 3-oxoacyl-[acyl-carrier-protein] reductase (n-C8:0), EC 1.1.1.100
   3-Oxooctanoyl-[acyl-carrier protein] + H+ + NADPH ⇌ (R)-3-Hydroxyoctanoyl-[acyl-carrier protein] + NADP+  (cytoplasm)
   Genes: CJ231_RS03195

21. enoyl-[acyl-carrier-protein] reductase (NADH) (n-C8:0), EC 1.3.1.9
   H+ + NADH + trans-Oct-2-enoyl-[acyl-carrier protein] → NAD+ + Octanoyl-ACP (n-C8:0ACP)  (cytoplasm)
   Genes: CJ231_RS01975

22. 3-oxoacyl-[acyl-carrier-protein] synthase (n-C10:0), EC 2.3.1.41
   H+ + Malonyl-[acyl-carrier protein] + Octanoyl-ACP (n-C8:0ACP) → 3-Oxodecanoyl-[acyl-carrier protein] + acyl carrier protein + CO2  (cytoplasm)
   Genes: CJ231_RS01000 and CJ231_RS09935

23. 3-oxoacyl-[acyl-carrier-protein] reductase (n-C10:0), EC 1.1.1.100
   3-Oxodecanoyl-[acyl-carrier protein] + H+ + NADPH ⇌ (R)-3-Hydroxydecanoyl-[acyl-carrier protein] + NADP+  (cytoplasm)
   Genes: CJ231_RS03195

24. Glucose-1-Phosphate Thymidylyltransferase, EC 2.7.7.24
   dTTP + D-Glucose 1-phosphate + H+ → dTDP-glucose(2-) + Diphosphate  (cytoplasm)
   Genes: CJ231_RS05685

25. DTDPglucose 4, 6-Dehydratase, EC 4.2.1.46
   dTDP-glucose(2-) → dTDP-4-dehydro-6-deoxy-alpha-D-glucose(2-) + H2O  (cytoplasm)
   Genes: CJ231_RS06780

26. DTDP-4-Dehydrorhamnose 3, 5-Epimerase, EC 5.1.3.13
   dTDP-4-dehydro-6-deoxy-alpha-D-glucose(2-) → dTDP-4-dehydro-6-deoxy-L-mannose(2-)  (cytoplasm)
   Genes: CJ231_RS05050

27. glutamate racemase, EC 5.1.1.3
   D-Glutamate ⇌ L-glutamate  (cytoplasm)
   Genes: CJ231_RS00545

28. Mannose-1-Phosphate Guanylyltransferase (GDP), EC 2.7.7.22
   GDP + H+ + D-Mannose 1-phosphate → GDP-alpha-D-mannose(2-) + phosphate  (cytoplasm)
   Genes: CJ231_RS05330 or CJ231_RS00135

29. GDP-D-Mannose Dehydratase, EC 4.2.1.47
   GDP-alpha-D-mannose(2-) → GDP-4-dehydro-6-deoxy-alpha-D-mannose(2-) + H2O  (cytoplasm)
   Genes: CJ231_RS06660

30. phosphoglucosamine mutase, EC 5.4.2.10
   D-Glucosamine 1-phosphate ⇌ D-Glucosamine 6-phosphate  (cytoplasm)
   Genes: CJ231_RS03545

31. UDP-N-acetylglucosamine 2-epimerase, EC 5.1.3.14
   UDP-N-acetyl-alpha-D-glucosamine(2-) ⇌ UDP-N-acetyl-D-mannosamine  (cytoplasm)
   Genes: CJ231_RS03845

32. UDP-N-acetylenolpyruvoylglucosamine reductase, EC 1.1.1.158
   H+ + NADPH + UDP-N-acetyl-3-O-(1-carboxyvinyl)-D-glucosamine → NADP+ + UDP-N-acetylmuramate  (cytoplasm)
   Genes: CJ231_RS04125

33. UDP-N-acetylmuramoyl-L-alanine synthetase, EC 6.3.2.8
   L-alanine + ATP + UDP-N-acetylmuramate → ADP + H+ + phosphate + UDP-N-acetylmuramoyl-L-alanine  (cytoplasm)
   Genes: CJ231_RS02220

34. UDP-N-acetylmuramoyl-L-alanyl-D-glutamate synthetase, EC 6.3.2.9
   ATP + D-Glutamate + UDP-N-acetylmuramoyl-L-alanine → ADP + H+ + phosphate + UDP-N-acetylmuramoyl-L-alanyl-D-glutamate  (cytoplasm)
   Genes: CJ231_RS02235

35. UDP-N-acetylmuramoyl-L-alanyl-D-glutamyl-meso-2,6-diaminopimelate synthetase, EC 6.3.2.13
   meso-2,6-Diaminoheptanedioate + ATP + UDP-N-acetylmuramoyl-L-alanyl-D-glutamate → ADP + H+ + phosphate + UDP-N-acetylmuramoyl-L-alanyl-D-gamma-glutamyl-meso-2,6-diaminopimelate  (cytoplasm)
   Genes: CJ231_RS02245

36. UDP-N-acetylmuramoyl-L-alanyl-D-glutamyl-meso-2,6-diaminopimeloyl-D-alanyl-D-alanine synthetase, EC 6.3.2.15
   D-Alanyl-D-alanine + ATP + UDP-N-acetylmuramoyl-L-alanyl-D-gamma-glutamyl-meso-2,6-diaminopimelate → ADP + H+ + phosphate + UDP-N-acetylmuramoyl-L-alanyl-D-glutamyl-meso-2,6-diaminopimeloyl-D-alanyl-D-alanine  (cytoplasm)

37. phospho-N-acetylmuramoyl-pentapeptide-transferase (meso-2,6-diaminopimelate), EC 2.7.8.13
   Undecaprenyl phosphate + UDP-N-acetylmuramoyl-L-alanyl-D-glutamyl-meso-2,6-diaminopimeloyl-D-alanyl-D-alanine → Undecaprenyl-diphospho-N-acetylmuramoyl-L-alanyl-D-glutamyl-meso-2,6-diaminopimeloyl-D-alanyl-D-alanine + UMP  (cytoplasm)
   Genes: CJ231_RS02240

38. UDP-N-acetylglucosamine-N-acetylmuramyl-(pentapeptide)pyrophosphoryl-undecaprenol N-acetylglucosamine transferase, EC 2.4.1.227
   UDP-N-acetyl-alpha-D-glucosamine(2-) + Undecaprenyl-diphospho-N-acetylmuramoyl-L-alanyl-D-glutamyl-meso-2,6-diaminopimeloyl-D-alanyl-D-alanine → H+ + Undecaprenyl-diphospho-N-acetylmuramoyl-(N-acetylglucosamine)-L-ala-D-glu-meso-2,6-diaminopimeloyl-D-ala-D-ala + UDP  (cytoplasm)
   Genes: CJ231_RS02225

39. undecaprenyl-diphosphatase, EC 3.6.1.27
   H2O + Undecaprenyl diphosphate → H+ + phosphate + Undecaprenyl phosphate  (cytoplasm)
   Genes: CJ231_RS12025

40. UDPgalactopyranose mutase, EC 5.4.99.9
   UDP-D-galactose(2-) → UDP-D-galacto-1,4-furanose  (cytoplasm)
   Genes: CJ231_RS06665

Genes: CJ231_RS03195, CJ231_RS01000, CJ231_RS09935, CJ231_RS01975, CJ231_RS05685, CJ231_RS00545, CJ231_RS06660, CJ231_RS05330, CJ231_RS00135, CJ231_RS02240, CJ231_RS03545, CJ231_RS05050, CJ231_RS06780, CJ231_RS02245, CJ231_RS03845, CJ231_RS02225, CJ231_RS02235, CJ231_RS02220, CJ231_RS04125, CJ231_RS12025, CJ231_RS06665